One subsystem of Path2Models BMID000000140503, a genome-scale metabolic model of Novosphingobium aromaticivorans (strain DSM 12444): 4 reactions and 3 genes.
The model assigns no subsystems; reactions are grouped by the KEGG pathway of their KEGG reaction, so a group may be only a fragment of its pathway. Arrows are two-way because the pipeline did not curate directions.

1. 17alpha-Hydroxypregnenolone:NAD+ 3-oxidoreductase, EC 1.1.1.145, 5.3.3.1
   H(+) + NADH(2-) + 17alpha-hydroxyprogesterone ⇌ 17alpha-hydroxypregnenolone + NAD(+)  (intracellular)
   Genes: Saro_3596 or Saro_3765

2. 3beta-Hydroxyandrost-5-en-17-one:NAD+ 3-oxidoreductase/delta5-delta-4 isomerase, EC 1.1.1.145, 5.3.3.1
   H(+) + NADH(2-) + androstenedione ⇌ dehydroepiandrosterone + NAD(+)  (intracellular)
   Genes: Saro_3596 or Saro_3765

3. Pregnenolone:NAD+ 3-oxidoreductase, EC 1.1.1.145, 1.1.1.51, 5.3.3.1
   H(+) + NADH(2-) + progesterone ⇌ pregnenolone + NAD(+)  (intracellular)
   Genes: Saro_3596 or Saro_3765

4. Pregnanediol:NAD+ oxidoreductase, EC 1.1.1.53
   H(+) + NADH(2-) + 3beta-hydroxy-5beta-pregnan-20-one ⇌ Pregnanediol + NAD(+)  (intracellular)
   Genes: Saro_3667

Subsystem: Steroid hormone biosynthesis